28091.9 (emmamglass/Bacterial_Pathogens_GENRE_Database), a genome-scale metabolic model of Neisseria weaveri: subsystems with one or two reactions
The model file names no subsystems; reactions are grouped by the subsystem or pathway that their identifiers have in BiGG, VMH, KEGG or MetaCyc, so a group may be only a fragment of its pathway.
Identifiers like achr:C2U31_11105 are KEGG genes, often of other species, which seem to stand in for this genome's matching genes.

Taurine and hypotaurine metabolism
1. Acetate Kinase (Ec:2.7.2.1) (rxn34299_c), EC 2.7.2.15
   Acetate + ATP <-> Acetylphosphate + ADP  (cytosol)
   Genes: achr:C2U31_11105 or nwe:SAMEA3174300_0730 or nwe:SAMEA3174300_1351
2. Acetyl-Coa:Phosphate Acetyltransferase (rxn34298_c), EC 2.3.1.8
   Phosphate + Acetyl-CoA <-> CoA + Acetylphosphate  (cytosol)
   Genes: nwe:SAMEA3174300_1132

Kdo transfer to lipid IVA III (Chlamydia)
1. Cmp-3-Deoxy-D-Manno-Oct-2-Ulosonate:(Kdo)2-Lipid Iva 3-Deoxy-D-Manno-Oct-2-Ulosonate Transferase [(2->8) Glycosidic Bond-Forming] (rxn16607_c), EC 2.4.99.14
   CMP-KDO + kdo2-lipid iva <-> Kdo3-lipid IVA + CMP + H+  (cytosol)
   Genes: hhl:Halha_2401 or nwe:SAMEA3174300_1768

pyruvate fermentation to acetate and lactate I
1. Pyruvate Dehydrogenase (rxn30418_c), EC 1.2.1.-, 1.2.1.M10, 1.2.4.1
   NAD + CoA + Pyruvate <-> NADH + CO2 + Acetyl-CoA  (cytosol)
   Genes: nwe:SAMEA3174300_0722 or nwe:SAMEA3174300_0724 or nwe:SAMEA3174300_1369 or nwe:SAMEA3174300_0723 or nwe:SAMEA3174300_0878

superpathway of cytosolic glycolysis (plants), pyruvate dehydrogenase and TCA cycle
1. 2-Oxoglutarate dehydrogenase complex (rxn17745_c), EC 1.2.1.M9, 1.2.4.2, 1.8.1.4
   NAD + CoA + 2-Oxoglutarate <-> NADH + CO2 + Succinyl-CoA  (cytosol)
   Genes: nwe:SAMEA3174300_0722 or nwe:SAMEA3174300_0879 or nwe:SAMEA3174300_0880 or nwe:SAMEA3174300_1369 or nwe:SAMEA3174300_0878

cyanate degradation
1. Carbonic acid hydro-lyase (rxn37640_c), EC 4.2.1.1
   H+ + H2CO3 <-> H2O + CO2  (cytosol)
   Genes: shi:Shel_09780 or nsr:NS506_03881 or nwe:SAMEA3174300_1573

Glycosphingolipid biosynthesis - ganglio series
1. N-Acetyl-D-galactosaminyl-(N-acetylneuraminyl)-D-galactosyl-D- glucosylceramide N-acetylhexosaminohydrolase (rxn15478_c), EC 3.2.1.52
   GM2 + H2O <-> N-Acetyl-beta-D-galactosamine + GM3  (cytosol)
   Genes: koa:H3L93_07785 or gdj:Gdia_1396

Biosynthesis of unsaturated fatty acids
1. rxn07573 (rxn07573_c), EC 1.1.1.-
   3-Oxostearoyl-CoA + NADPH + H+ <-> 3-Hydroxystearoyl-CoA + NADP  (cytosol)
   Genes: rpa:RPA4596 or nwe:SAMEA3174300_0112 or nwe:SAMEA3174300_1190

Biosynthesis of type II polyketide backbone
1. R09265 (rxn16125_c), EC 4.2.1.-
   7,9,12-Octaketide intermediate 2 <-> 7,9,12-Octaketide intermediate 3 + 2 H2O  (cytosol)
   Genes: ssyi:EKG83_32185

superpathway of seleno-compound metabolism
1. O3-Acetyl-L-serine acetate-lyase (adding hydrogen sulfide) (rxn35480_c), EC 2.5.1.47
   O-Acetyl-L-serine + Selenide <-> Selenocysteine + Acetate  (cytosol)
   Genes: pfla:Pflav_073950 or nwe:SAMEA3174300_0866

molybdenum cofactor biosynthesis
1. ATP:molybdopterin adenylyltransferase (rxn16574_c), EC 2.7.7.75
   Molybdopterin + ATP <-> 5'-O-{[({[(5aR,8R,9aR)-2-amino-4-oxo-6-sulfanyl-7-sulfido-3,5,5a,8,9a,10-hexahydro-4H-pyrano[3,2-g]pteridin-8-yl]methoxy}phosphinato)oxy]phosphinato}adenosine + PPi  (cytosol)
   Genes: rpne:NCTC8284_03738
2. Adenylyl-Molybdopterin:Molybdate Molybdate Transferase (Amp-Forming) (rxn16583_c), EC 2.10.1.1
   Molybdate + 5'-O-{[({[(5aR,8R,9aR)-2-amino-4-oxo-6-sulfanyl-7-sulfido-3,5,5a,8,9a,10-hexahydro-4H-pyrano[3,2-g]pteridin-8-yl]methoxy}phosphinato)oxy]phosphinato}adenosine + H+ <-> Mo-molybdopterin + H2O + AMP  (cytosol)
   Genes: iva:Isova_2221 or aai:AARI_04680

Arachidonic acid metabolism
1. Phosphatidylcholine 2-acylhydrolase (rxn13951_c), EC 3.1.1.4
   Lecithin + H2O <-> Arachidonate + 2-Lysolecithin  (cytosol)
   Genes: nwe:SAMEA3174300_0459

Linoleic acid metabolism
1. Phosphatidylcholine 2-acylhydrolase (rxn07180_c), EC 3.1.1.4
   H2O + Lecithin <-> Linoleate + 2-Lysolecithin  (cytosol)
   Genes: nwe:SAMEA3174300_0459

alpha-Linolenic acid metabolism
1. rxn07650 (rxn07650_c), EC 3.1.1.32
   H2O + Lecithin <-> Linolenate + 3-Lysolecithin  (cytosol)
   Genes: nwe:SAMEA3174300_0459
2. rxn07649 (rxn07649_c), EC 3.1.1.4
   H2O + Lecithin <-> Linolenate + 2-Lysolecithin  (cytosol)
   Genes: nwe:SAMEA3174300_0459

Naphthalene degradation
1. Alcohol:Nad+ Oxidoreductase (rxn31891_c), EC 1.1.1.1
   (2-Naphthyl)methanol + NAD <-> 2-Naphthaldehyde + NADH + H+  (cytosol)
   Genes: nwe:SAMEA3174300_1246 or pca:Pcar_2506 or std:SPPN_10495 or nwe:SAMEA3174300_1348
2. 1-Hydroxymethylnaphthalene:Nad+ Oxidoreductase (rxn04726_c), EC 1.1.1.1
   1-Naphthalenemethanol + NAD <-> 1-Naphthaldehyde + NADH + H+  (cytosol)
   Genes: nwe:SAMEA3174300_1246 or pca:Pcar_2506 or std:SPPN_10495 or nwe:SAMEA3174300_1348

unsaturated, even numbered fatty acid beta-oxidation
1. Atech2 (rxn32636_c), EC 4.2.1.119, 4.2.1.17, 4.2.1.55
   3-Hydroxybutanoyl-CoA <-> H2O + Crotonyl-CoA  (cytosol)
   Genes: dex:HWD60_13890

Carbon fixation in photosynthetic organisms
1. Transketolase, Putative (rxn31366_c), EC 2.2.1.1
   D-fructose-6-phosphate + Glyceraldehyde3-phosphate <-> D-Xylulose5-phosphate + D-Erythrose4-phosphate  (cytosol)
   Genes: nwe:SAMEA3174300_1203
2. Sedoheptulose 1,7-Bisphosphate D-Glyceraldehyde-3-Phosphate-Lyase (rxn31868_c), EC 4.1.2.-, 4.1.2.13
   Glycerone-phosphate + D-Erythrose4-phosphate <-> Sedoheptulose 1,7-bisphosphate  (cytosol)
   Genes: nwe:SAMEA3174300_1780

Retinol metabolism
1. Retinol Dehydrogenase (rxn32074_c), EC 1.1.1.1, 1.1.1.105
   Retinol + NAD <-> Retinal + NADH + H+  (cytosol)
   Genes: pca:Pcar_2506 or std:SPPN_10495 or nwe:SAMEA3174300_1348

Sphingolipid metabolism
1. Sulfatide sulfohydrolase (rxn06798_c), EC 3.1.6.1, 3.1.6.8
   Sulfatide + H2O <-> Cerebroside + Sulfate + H+  (cytosol)
   Genes: vir:X953_15095 or pcay:FRD00_07775
2. Digalactosylceramide galactohydrolase (rxn33707_c), EC 3.2.1.22
   Digalactosylceramide + H2O <-> beta D-Galactose + Cerebroside  (cytosol)
   Genes: gsn:YC6258_03014

Steroid hormone biosynthesis
1. Estrone 3-sulfate sulfohydrolase (rxn02798_c), EC 3.1.6.1, 3.1.6.2
   Estrone 3-sulfate + H2O -> Estrone + Sulfate + H+  (cytosol)
   Genes: vir:X953_15095 or pcay:FRD00_07775

Caprolactam degradation
1. epsilon-Caprolactone lactonohydrolase (rxn02663_c), EC 3.1.1.-, 3.1.1.17
   2-Oxepanone + H2O -> 6-Hydroxyhexanoate + H+  (cytosol)
   Genes: lmoi:VV02_08280 or lmoi:VV02_16325

Butirosin and neomycin biosynthesis
1. FMN reductase (rxn13939_c), EC 1.5.1.-, 1.5.1.29, 1.5.1.38
   NADPH + FMN + H+ <-> NADP + FMNH2  (cytosol)
   Genes: nwe:SAMEA3174300_1525 or nwe:SAMEA3174300_1074
2. FMNH2:NAD+ oxidoreductase (rxn03974_c), EC 1.5.1.-, 1.5.1.29, 1.5.1.39
   NAD + FMNH2 <-> NADH + FMN + H+  (cytosol)
   Genes: lje:BUE77_07795 or nwe:SAMEA3174300_1074 or nwe:SAMEA3174300_1574

glycerol degradation V
1. Phosphoenolpyruvate:glycerone phosphotransferase (rxn00745_c), EC 2.7.1.121
   Glycerone + Phosphoenolpyruvate -> Pyruvate + Glycerone-phosphate  (cytosol)
   Genes: sacg:FDZ84_06215

Insect hormone biosynthesis
1. rxn11532 (rxn11532_c)
   Farnesal <-> Farnesoic acid  (cytosol)
   Genes: nwe:SAMEA3174300_1081

Ascorbate and aldarate metabolism
1. D-Glucuronolactone:NAD+ oxidoreductase (rxn02122_c), EC 1.2.1.3
   Glucurone + 2 H2O + NAD <-> D-Glucarate + NADH + 3 H+  (cytosol)
   Genes: nwe:SAMEA3174300_1081

Cutin, suberine and wax biosynthesis
1. long-chain-primary-alcohol:NADP+ oxidoreductase (CoA-acylating) (rxn16312_c), EC 1.2.1.-
   Long-chain acyl-CoA + 2 NADPH + 2 H+ <-> 2 NADP + CoA + 1-Alcohol  (cytosol)
   Genes: fre:Franean1_4170

Phosphonate and phosphinate metabolism
1. acetyl-CoA:demethylphosphinothricin N-acetyltransferase (rxn14043_c), EC 2.3.1.-, 2.3.1.183
   Demethylphosphinothricin + Acetyl-CoA <-> N-Adpt + CoA + H+  (cytosol)
   Genes: mmw:Mmwyl1_0488

Zeatin biosynthesis
1. delta2-isopentenyl-diphosphate:tRNA isopentenyltransferase (rxn14073_c), EC 2.5.1.75
   DMAPP + tRNA <-> tRNA containing 6-isopentenyladenosine + PPi  (cytosol)
   Genes: nwe:SAMEA3174300_0550

D-Alanine metabolism
1. ALAR (rxn38030_c), EC 5.1.1.1
   L-Alanine <-> D-Alanine  (cytosol)
   Genes: nwe:SAMEA3174300_1153
2. ALAALAr (rxn38070_c), EC 6.3.2.4
   ATP + 2 D-Alanine -> ADP + Phosphate + H+ + Ala-Ala  (cytosol)
   Genes: nwe:SAMEA3174300_1584

Fluorobenzoate degradation
1. 5-fluoromuconolactone lactonohydrolase (rxn07908_c), EC 3.1.1.45
   5-Fluoromuconolactone + H2O <-> F- + 2 H+ + Maleylacetate  (cytosol)
   Genes: xba:C7S18_18470
2. 4-fluoromuconolactone lactonohydrolase (rxn07909_c), EC 3.1.1.45
   4-Fluoromuconolactone + H2O <-> 2 H+ + F- + Maleylacetate  (cytosol)
   Genes: xba:C7S18_18470

Toluene degradation
1. Dienelactone Hydrolase (rxn16084_c), EC 3.1.1.45
   2-Chloro-5-methyl-cis-dienelactone + H2O <-> 2-Chloro-5-methylmaleylacetate + H+  (cytosol)
   Genes: xba:C7S18_18470
2. Dienelactone Hydrolase (rxn16082_c), EC 3.1.1.45
   3-Chloro-2-methylmaleylacetate + H+ -> 3-Chloro-2-methyldienelactone + H2O  (cytosol)
   Genes: xba:C7S18_18470

Synthesis and degradation of ketone bodies
1. Succinyl-Coa:Acetoacetate Coa-Transferase (rxn00290_c), EC 2.8.3.5
   Acetoacetate + Succinyl-CoA <-> Succinate + Acetoacetyl-CoA  (cytosol)
   Genes: nwe:SAMEA3174300_0904 or nwe:SAMEA3174300_0903

enterobacterial common antigen biosynthesis
1. Udp-N-Acetyl-D-Glucosamine:Undecaprenyl-Phosphate N-Acetyl-D-Glucosamine Phosphotransferase (rxn08040_c), EC 2.7.8.33
   UDP-N-acetylglucosamine + Undecaprenylphosphate <-> Undecaprenyl diphospho N-acetyl-glucosamine + UMP  (cytosol)
   Genes: gur:Gura_3046

Xylene degradation
1. 4-Methylcatechol:oxygen 2,3-oxidoreductase(decyclizing) (rxn03607_c), EC 1.13.11.2
   4-Methylcatechol + O2 -> 2-Hydroxy-5-methyl-cis,cis-muconic semialdehyde + H+  (cytosol)
   Genes: nno:NONO_c44050
2. 3-Methylcatechol:oxygen 2,3-oxidoreductase(decyclizing) (rxn02861_c), EC 1.13.11.2
   3-Methylcatechol + O2 -> 2-Hydroxy-6-oxo-hept-2,4-dienoate + H+  (cytosol)
   Genes: nno:NONO_c44050

S-methyl-5'-thioadenosine degradation III
1. S-Methyl-5'-Thioinosine:Phosphate S-Methyl-5-Thio-Alpha-D-Ribosyl-Transferase (rxn16511_c), EC 2.4.2.44
   methylthioribose-1-phosphate + HYXN -> 5'-Deoxy-5'-methylthioinosine + Phosphate  (cytosol)
   Genes: nwe:SAMEA3174300_0313

superpathway of (Kdo)2-lipid A biosynthesis
1. D-Arabinose-5-Phosphate Aldose-Ketose-Isomerase (rxn32044_c), EC 5.3.1.13
   D-Ribulose5-phosphate <-> D-Arabinose5-phosphate  (cytosol)
   Genes: nwe:SAMEA3174300_1606

Lipoic acid metabolism
1. lipoyl-[acp]:protein N6-lipoyltransferase (rxn07583_c), EC 2.3.1.181
   Apoprotein + Lipoyl-ACP <-> H+ + ACP + Protein N6-(lipoyl)lysine  (cytosol)
   Genes: nwe:SAMEA3174300_0935
2. octanoyl-[acp]:protein N6-octanoyltransferase (rxn07580_c), EC 2.3.1.181
   Apoprotein + Octanoyl-ACP <-> Protein N6-(octanoyl)lysine + H+ + ACP  (cytosol)
   Genes: nwe:SAMEA3174300_0935

superpathway of phospholipid biosynthesis I (bacteria)
1. Rxnqt-4383.M (rxn28238_c), EC 2.3.1.15
   strcoa + Glycerol-3-phosphate <-> 1-octadecanoyl-sn-glycerol 3-phosphate + CoA  (cytosol)

hydrogen sulfide biosynthesis II (mammalian)
1. rxn45238_c
   L-Cysteine <-> H2S + (2R)-2-azaniumyl-4-{[(2R)-2-azaniumyl-2-carboxylatoethyl]sulfanyl}butanoate  (cytosol)

superpathway of chorismate metabolism
1. rxn47399_c, EC 2.6.1.85
   L-Glutamate -> L-Glutamine + Chorismate  (cytosol)

L-proline biosynthesis II (from arginine)
1. L-Citrulline N5-carbamoyldihydrolase (rxn00465_c), EC 3.5.1.20
   H2O + 2 H+ + Citrulline <-> CO2 + NH3 + Ornithine  (cytosol)

lovastatin biosynthesis
1. Acyl-Coa:Malonyl-Coa C-Acyltransferase (Decarboxylating, Oxoacyl- And Enoyl-Reducing, Thioester-Hydrolysing) (rxn07217_c), EC 2.3.1.161
   11 NADPH + S-Adenosyl-L-methionine + Acetyl-CoA + 18 H+ + 8 Malonyl-CoA -> 6 H2O + 11 NADP + 9 CoA + 8 CO2 + S-Adenosyl-homocysteine + Dihydromonacolin L  (cytosol)

pyridoxal 5'-phosphate biosynthesis II
1. Pyridoxal 5'-Phosphate Synthase (Glutamine Hydrolyzing) (rxn21635_c), EC 4.3.3.6
   L-Glutamine + ribose-5-phosphate + Glyceraldehyde3-phosphate -> 3 H2O + Phosphate + Pyridoxal phosphate + L-Glutamate + H+  (cytosol)

urate conversion to allantoin II
1. rxn42197_c, EC 1.14.13.113
   NADH + O2 + H+ + Urate <-> H2O + NAD  (cytosol)

L-lysine biosynthesis I
1. Dihydrodipicolinic Acid Synthase (rxn19487_c), EC 4.2.1.52
   Pyruvate + L-Aspartate4-semialdehyde -> 2 H2O + H+ + Dihydrodipicolinate  (cytosol)